Biosynthesis of cofactors - Phaeobacter piscinae (part 2 of 2)
KEGG pathway ppic01240
Organism: Phaeobacter piscinae (Prokaryotes > Bacteria > Alphaproteobacteria > Phaeobacter)
Derived from the reference map by orthology, which does not show that the pathway is active here.

Heme biosynthesis, plants and bacteria, glutamate => heme (module M00121, partly present):
Step 9: Protoporphyrinogen IX => Protoporphyrin. Protoporphyrinogen IX + 3 Acceptor <=> Protoporphyrin + 3 Reduced acceptor (R12605, EC 1.3.99.-). Catalysed by protoporphyrinogen IX oxidase: PhaeoP14_03322.
Step 10: Protoporphyrin => Heme. Protoporphyrin + Fe2+ <=> Heme + 2 H+ (R00310, EC 4.98.1.1). Catalysed by protoporphyrin/coproporphyrin ferrochelatase: hemH (PhaeoP14_03283).

Riboflavin biosynthesis, plants and bacteria, GTP => riboflavin/FMN/FAD (module M00125, partly present):
Step 1: GTP => 2,5-Diamino-6-(5-phospho-D-ribosylamino)pyrimidin-4(3H)-one. GTP + 4 H2O <=> Formate + 2,5-Diamino-6-(5-phospho-D-ribosylamino)pyrimidin-4(3H)-one + 2 Orthophosphate (R00425, EC 3.5.4.25). Catalysed by GTP cyclohydrolase II: PhaeoP14_03132; 3,4-dihydroxy 2-butanone 4-phosphate synthase / GTP cyclohydrolase II: ribB (PhaeoP14_00813).
Step 2: 2,5-Diamino-6-(5-phospho-D-ribosylamino)pyrimidin-4(3H)-one => 5-Amino-6-(5'-phosphoribosylamino)uracil. 2,5-Diamino-6-(5-phospho-D-ribosylamino)pyrimidin-4(3H)-one + H2O <=> 5-Amino-6-(5'-phosphoribosylamino)uracil + Ammonia (R03459, EC 3.5.4.26). Catalysed by diaminohydroxyphosphoribosylaminopyrimidine deaminase / 5-amino-6-(5-phosphoribosylamino)uracil reductase: ribD (PhaeoP14_00808).
Step 3: 5-Amino-6-(5'-phosphoribosylamino)uracil => 5-Amino-6-(5'-phospho-D-ribitylamino)uracil. 5-Amino-6-(5'-phospho-D-ribitylamino)uracil + NADP+ <=> 5-Amino-6-(5'-phosphoribosylamino)uracil + NADPH + H+ (R03458, EC 1.1.1.193). Catalysed by diaminohydroxyphosphoribosylaminopyrimidine deaminase / 5-amino-6-(5-phosphoribosylamino)uracil reductase: ribD.
Step 4: 5-Amino-6-(5'-phospho-D-ribitylamino)uracil => 5-Amino-6-(1-D-ribitylamino)uracil. Reaction R07280. No gene is listed for this step.
Step 5: New starting compound: D-Ribulose 5-phosphate => L-3,4-Dihydroxybutan-2-one 4-phosphate. D-Ribulose 5-phosphate <=> L-3,4-Dihydroxybutan-2-one 4-phosphate + Formate (R07281, EC 4.1.99.12). Catalysed by 3,4-dihydroxy 2-butanone 4-phosphate synthase / GTP cyclohydrolase II: ribB.
Step 6: 5-Amino-6-(1-D-ribitylamino)uracil + L-3,4-Dihydroxybutan-2-one 4-phosphate => 6,7-Dimethyl-8-(D-ribityl)lumazine. 5-Amino-6-(1-D-ribitylamino)uracil + L-3,4-Dihydroxybutan-2-one 4-phosphate <=> 6,7-Dimethyl-8-(D-ribityl)lumazine + 2 H2O + Orthophosphate (R04457, EC 2.5.1.78). Catalysed by 6,7-dimethyl-8-ribityllumazine synthase: ribH1 (PhaeoP14_00814), ribH2 (PhaeoP14_03208).
Step 7: 6,7-Dimethyl-8-(D-ribityl)lumazine => Riboflavin. 2 6,7-Dimethyl-8-(D-ribityl)lumazine <=> Riboflavin + 5-Amino-6-(1-D-ribitylamino)uracil (R00066, EC 2.5.1.9). Catalysed by riboflavin synthase: ribE (PhaeoP14_00812).
Step 8: Riboflavin => FMN. ATP + Riboflavin <=> ADP + FMN (R00549, EC 2.7.1.26). Catalysed by riboflavin kinase / FMN adenylyltransferase: ribF (PhaeoP14_02285).
Step 9: FMN => FAD. ATP + FMN <=> Diphosphate + FAD (R00161, EC 2.7.7.2). Catalysed by riboflavin kinase / FMN adenylyltransferase: ribF.

Tetrahydrofolate biosynthesis, mediated by ribA and trpF, GTP => THF (module M00840, partly present):
Step 1: GTP => 2,5-Diamino-6-(5-phospho-D-ribosylamino)pyrimidin-4(3H)-one. Reaction R00425 (PhaeoP14_03132, ribB), as in step 1 of module M00125.
Step 2: 2,5-Diamino-6-(5-phospho-D-ribosylamino)pyrimidin-4(3H)-one => Dihydroneopterin phosphate. Reaction R11072. No gene is listed for this step.
Step 3: Dihydroneopterin phosphate => 7,8-Dihydroneopterin. Reaction R04621. No gene is listed for this step.
Step 4: 7,8-Dihydroneopterin => 6-(Hydroxymethyl)-7,8-dihydropterin. 7,8-Dihydroneopterin <=> Glycolaldehyde + 6-(Hydroxymethyl)-7,8-dihydropterin (R03504, EC 4.1.2.25). Catalysed by 7,8-dihydroneopterin aldolase/epimerase/oxygenase: PhaeoP14_00575.
Step 5: 6-(Hydroxymethyl)-7,8-dihydropterin => 6-Hydroxymethyl-7,8-dihydropterin diphosphate. ATP + 6-(Hydroxymethyl)-7,8-dihydropterin <=> AMP + 6-Hydroxymethyl-7,8-dihydropterin diphosphate (R03503, EC 2.7.6.3). Catalysed by 2-amino-4-hydroxy-6-hydroxymethyldihydropteridine diphosphokinase: folK (PhaeoP14_02954).
Step 6: From the product of step 4: 6-(Hydroxymethyl)-7,8-dihydropterin => Dihydropteroate. 6-(Hydroxymethyl)-7,8-dihydropterin + 4-Aminobenzoate <=> Dihydropteroate + H2O (R03066, EC 2.5.1.15). Catalysed by dihydropteroate synthase: folP (PhaeoP14_00576).
Step 7: From the product of step 5: 6-Hydroxymethyl-7,8-dihydropterin diphosphate => Dihydropteroate. 6-Hydroxymethyl-7,8-dihydropterin diphosphate + 4-Aminobenzoate <=> Diphosphate + Dihydropteroate (R03067, EC 2.5.1.15). Catalysed by dihydropteroate synthase: folP.
Step 8: Dihydropteroate => Dihydrofolate. ATP + Dihydropteroate + L-Glutamate <=> ADP + Orthophosphate + Dihydrofolate (R02237, EC 6.3.2.12, 6.3.2.17). Catalysed by dihydrofolate synthase / folylpolyglutamate synthase: folC (PhaeoP14_00080).
Step 9: Dihydrofolate <=> Tetrahydrofolate. Tetrahydrofolate + NAD+ <=> Dihydrofolate + NADH + H+ (R00936, EC 1.5.1.3). Catalysed by dihydrofolate reductase: folA_2 (PhaeoP14_01928). Alternatively: Tetrahydrofolate + NADP+ <=> Dihydrofolate + NADPH + H+ (R00939, EC 1.5.1.3). Catalysed by dihydrofolate reductase: folA_2.

De novo pyrimidine biosynthesis, glutamine (+ PRPP) => UMP (module M00051, partly present):
Step 1: L-Glutamine => Carbamoyl phosphate. 2 ATP + L-Glutamine + HCO3- + H2O <=> 2 ADP + Orthophosphate + L-Glutamate + Carbamoyl phosphate (R00575, EC 6.3.5.5). Catalysed by carbamoyl-phosphate synthase large subunit: carB (PhaeoP14_02242); carbamoyl-phosphate synthase small subunit: carA (PhaeoP14_00590).
Step 2: Carbamoyl phosphate => N-Carbamoyl-L-aspartate. Carbamoyl phosphate + L-Aspartate <=> Orthophosphate + N-Carbamoyl-L-aspartate (R01397, EC 2.1.3.2). Catalysed by aspartate carbamoyltransferase catalytic subunit: pyrB (PhaeoP14_00223).
Step 3: N-Carbamoyl-L-aspartate => (S)-Dihydroorotate. (S)-Dihydroorotate + H2O <=> N-Carbamoyl-L-aspartate (R01993, EC 3.5.2.3). Catalysed by dihydroorotase: pyrC1 (PhaeoP14_00220), pyrC2 (PhaeoP14_01009).
Step 4: (S)-Dihydroorotate => Orotate. (S)-Dihydroorotate + Quinone <=> Orotate + Hydroquinone (R01868, EC 1.3.5.2). Catalysed by dihydroorotate dehydrogenase: pyrD (PhaeoP14_01134).
Step 5: Orotate + 5-Phospho-alpha-D-ribose 1-diphosphate => Orotidine 5'-phosphate. Orotidine 5'-phosphate + Diphosphate <=> Orotate + 5-Phospho-alpha-D-ribose 1-diphosphate (R01870, EC 2.4.2.10). Catalysed by orotate phosphoribosyltransferase: PhaeoP14_01008.
Step 6: Orotidine 5'-phosphate => UMP. Orotidine 5'-phosphate <=> UMP + CO2 (R00965, EC 4.1.1.23). Catalysed by orotidine-5'-phosphate decarboxylase: pyrF (PhaeoP14_03045).

Ubiquinone biosynthesis, prokaryotes, chorismate (+ polyprenyl-PP) => ubiquinol (module M00117, partly present):
Step 1: Chorismate <=> 4-Hydroxybenzoate. Reaction R01302. No gene is listed for this step.
Step 2: 4-Hydroxybenzoate + all-trans-Polyprenyl diphosphate => 4-Hydroxy-3-polyprenylbenzoate. all-trans-Polyprenyl diphosphate + 4-Hydroxybenzoate <=> 4-Hydroxy-3-polyprenylbenzoate + Diphosphate (R05000, EC 2.5.1.39). Catalysed by 4-hydroxybenzoate polyprenyltransferase: ubiA (PhaeoP14_00212).
Step 3: 4-Hydroxy-3-polyprenylbenzoate => 2-Polyprenylphenol. Reaction R04985. No gene is listed for this step.
Step 4: 2-Polyprenylphenol => 2-Polyprenyl-6-hydroxyphenol. Reaction R08768. No gene is listed for this step.
Step 5: 2-Polyprenyl-6-hydroxyphenol => 2-Polyprenyl-6-methoxyphenol. 2-Polyprenyl-6-hydroxyphenol + S-Adenosyl-L-methionine <=> 2-Polyprenyl-6-methoxyphenol + S-Adenosyl-L-homocysteine (R08769, EC 2.1.1.222). Catalysed by 2-polyprenyl-6-hydroxyphenyl methylase / 3-demethylubiquinone-9 3-methyltransferase: ubiG (PhaeoP14_03277).
Step 6: 2-Polyprenyl-6-methoxyphenol => 2-Methoxy-6-all-trans-polyprenyl-1,4-benzoquinol. 2-Polyprenyl-6-methoxyphenol + Oxygen <=> 2-Methoxy-6-all-trans-polyprenyl-1,4-benzoquinol + H2O (R12658, EC 1.14.13.-). Catalysed by 2-octaprenyl-6-methoxyphenol hydroxylase: PhaeoP14_00585, PhaeoP14_03124.
Step 7: 2-Methoxy-6-all-trans-polyprenyl-1,4-benzoquinol => 5-Methoxy-2-methyl-3-(all-trans-polyprenyl)benzene-1,4-diol. S-Adenosyl-L-methionine + 2-Methoxy-6-all-trans-polyprenyl-1,4-benzoquinol <=> S-Adenosyl-L-homocysteine + 5-Methoxy-2-methyl-3-(all-trans-polyprenyl)benzene-1,4-diol (R09737, EC 2.1.1.201). Catalysed by demethylmenaquinone methyltransferase / 2-methoxy-6-polyprenyl-1,4-benzoquinol methylase: ubiE (PhaeoP14_03457).
Step 8: 5-Methoxy-2-methyl-3-(all-trans-polyprenyl)benzene-1,4-diol => 3-Demethylubiquinol. Reaction R12067. No gene is listed for this step.
Step 9: 3-Demethylubiquinol => Ubiquinol. S-Adenosyl-L-methionine + 3-Demethylubiquinol <=> S-Adenosyl-L-homocysteine + Ubiquinol (R12657, EC 2.1.1.64). Catalysed by 2-polyprenyl-6-hydroxyphenyl methylase / 3-demethylubiquinone-9 3-methyltransferase: ubiG.

Pyridoxal phosphate biosynthesis, erythrose-4P => pyridoxal-P (module M00124, partly present):
Step 1: D-Erythrose 4-phosphate <=> 4-Phospho-D-erythronate. Reaction R01825. No gene is listed for this step.
Step 2: 4-Phospho-D-erythronate <=> 2-Oxo-3-hydroxy-4-phosphobutanoate. Reaction R04210. No gene is listed for this step.
Step 3: 2-Oxo-3-hydroxy-4-phosphobutanoate <=> O-Phospho-4-hydroxy-L-threonine. O-Phospho-4-hydroxy-L-threonine + 2-Oxoglutarate <=> 2-Oxo-3-hydroxy-4-phosphobutanoate + L-Glutamate (R05085, EC 2.6.1.52). Catalysed by phosphoserine aminotransferase: serC (PhaeoP14_03423).
Step 4: O-Phospho-4-hydroxy-L-threonine => 2-Amino-3-oxo-4-phosphonooxybutyrate. O-Phospho-4-hydroxy-L-threonine + NAD+ <=> 2-Amino-3-oxo-4-phosphonooxybutyrate + NADH + H+ (R05681, EC 1.1.1.262). Catalysed by 4-hydroxythreonine-4-phosphate dehydrogenase: pdxA (PhaeoP14_01795).
Step 5: 2-Amino-3-oxo-4-phosphonooxybutyrate => 3-Amino-2-oxopropyl phosphate. 2-Amino-3-oxo-4-phosphonooxybutyrate <=> 3-Amino-2-oxopropyl phosphate + CO2 (R07406, EC 1.1.1.262). Catalysed by 4-hydroxythreonine-4-phosphate dehydrogenase: pdxA.
Step 6: 3-Amino-2-oxopropyl phosphate => Pyridoxine phosphate. 3-Amino-2-oxopropyl phosphate + 1-Deoxy-D-xylulose 5-phosphate <=> Pyridoxine phosphate + Orthophosphate + 2 H2O (R05838, EC 2.6.99.2). Catalysed by pyridoxine 5-phosphate synthase: pdxJ (PhaeoP14_02950).
Step 7: Pyridoxine phosphate => Pyridoxal phosphate. Pyridoxine phosphate + Oxygen <=> Hydrogen peroxide + Pyridoxal phosphate (R00278, EC 1.4.3.5). Catalysed by pyridoxamine 5'-phosphate oxidase: pdxH (PhaeoP14_01580).

NAD biosynthesis, tryptophan => quinolinate => NAD (module M00912, partly present):
Step 1: L-Tryptophan => L-Formylkynurenine. L-Tryptophan + Oxygen <=> L-Formylkynurenine (R00678, EC 1.13.11.11). Catalysed by tryptophan 2,3-dioxygenase: kynA (PhaeoP14_00915).
Step 2: L-Formylkynurenine => L-Kynurenine. Reaction R01959. No gene is listed for this step.
Step 3: L-Kynurenine => 3-Hydroxy-L-kynurenine. Reaction R01960. No gene is listed for this step.
Step 4: 3-Hydroxy-L-kynurenine => 3-Hydroxyanthranilate. 3-Hydroxy-L-kynurenine + H2O <=> 3-Hydroxyanthranilate + L-Alanine (R02668, EC 3.7.1.3). Catalysed by kynureninase: kynU (PhaeoP14_00916).
Step 5: 3-Hydroxyanthranilate => 2-Amino-3-carboxymuconate semialdehyde. Reaction R02665. No gene is listed for this step.
Step 6: 2-Amino-3-carboxymuconate semialdehyde => Quinolinate. Quinolinate + H2O <=> 2-Amino-3-carboxymuconate semialdehyde (R04293). Non-enzymatic.
Step 7: Quinolinate => Nicotinate D-ribonucleotide. Reaction R03348 (nadC), as in step 3 of module M00115.
Step 8: Nicotinate D-ribonucleotide => Deamino-NAD+. Reaction R03005 (PhaeoP14_02372), as in step 4 of module M00115.
Step 9: Deamino-NAD+ => NAD+. Reaction R00189 (nadE), as in step 5 of module M00115.

Thiamine biosynthesis, prokaryotes, AIR (+ DXP/glycine) => TMP/TPP (module M00895, partly present):
Step 1: Sulfur-carrier protein => Adenylyl-[sulfur-carrier protein]. Reaction R07459. No gene is listed for this step.
Step 2: Adenylyl-[sulfur-carrier protein] => Thiocarboxy-[sulfur-carrier protein]. Reaction R07461. No gene is listed for this step.
Step 3: New starting compound: Glycine => Iminoglycine. Glycine + Oxygen <=> Iminoglycine + Hydrogen peroxide (R07463, EC 1.4.3.19). Catalysed by glycine oxidase: thiO (PhaeoP14_00829), PhaeoP14_02669.
Step 4: 1-Deoxy-D-xylulose 5-phosphate + Iminoglycine + Thiocarboxy-[sulfur-carrier protein] => 2-[(2R,5Z)-2-Carboxy-4-methylthiazol-5(2H)-ylidene]ethyl phosphate. 1-Deoxy-D-xylulose 5-phosphate + Iminoglycine + Thiocarboxy-[sulfur-carrier protein] <=> 2-[(2R,5Z)-2-Carboxy-4-methylthiazol-5(2H)-ylidene]ethyl phosphate + Sulfur-carrier protein + 2 H2O (R10247, EC 2.8.1.10). Catalysed by thiazole synthase: thiG (PhaeoP14_00827).
Step 5: 2-[(2R,5Z)-2-Carboxy-4-methylthiazol-5(2H)-ylidene]ethyl phosphate => 2-(2-Carboxy-4-methylthiazol-5-yl)ethyl phosphate. Reaction R09977. No gene is listed for this step.
Step 6: New starting compound: Aminoimidazole ribotide => 4-Amino-2-methyl-5-(phosphooxymethyl)pyrimidine. Aminoimidazole ribotide + S-Adenosyl-L-methionine <=> 4-Amino-2-methyl-5-(phosphooxymethyl)pyrimidine + 5'-Deoxyadenosine + L-Methionine + Formate + CO (R03472, EC 4.1.99.17). Catalysed by phosphomethylpyrimidine synthase: thiC (PhaeoP14_00830).
Step 7: 4-Amino-2-methyl-5-(phosphooxymethyl)pyrimidine => 4-Amino-5-hydroxymethyl-2-methylpyrimidine diphosphate. ATP + 4-Amino-2-methyl-5-(phosphooxymethyl)pyrimidine <=> ADP + 4-Amino-5-hydroxymethyl-2-methylpyrimidine diphosphate (R04509, EC 2.7.4.7). Catalysed by hydroxymethylpyrimidine/phosphomethylpyrimidine kinase: PhaeoP14_00824.
Step 8: 4-Amino-5-hydroxymethyl-2-methylpyrimidine diphosphate + 2-(2-Carboxy-4-methylthiazol-5-yl)ethyl phosphate => Thiamin monophosphate. 4-Amino-5-hydroxymethyl-2-methylpyrimidine diphosphate + 2-(2-Carboxy-4-methylthiazol-5-yl)ethyl phosphate <=> Thiamin monophosphate + Diphosphate + CO2 (R10712, EC 2.5.1.3). Catalysed by thiamine-phosphate pyrophosphorylase: thiE (PhaeoP14_00826), PhaeoP14_01413.
Step 9: Thiamin monophosphate => Thiamin diphosphate. Reaction R00617. No gene is listed for this step.

Pantothenate biosynthesis, valine/L-aspartate => pantothenate (module M00119, partly present):
Step 1: L-Valine <=> 3-Methyl-2-oxobutanoic acid. L-Valine + 2-Oxoglutarate <=> 3-Methyl-2-oxobutanoic acid + L-Glutamate (R01214, EC 2.6.1.42). Catalysed by branched-chain amino acid aminotransferase: PhaeoP14_00319, ilvE (PhaeoP14_03218), PhaeoP14_03305.
Step 2: 3-Methyl-2-oxobutanoic acid => 2-Dehydropantoate. 5,10-Methylenetetrahydrofolate + 3-Methyl-2-oxobutanoic acid + H2O <=> Tetrahydrofolate + 2-Dehydropantoate (R01226, EC 2.1.2.11). Catalysed by 3-methyl-2-oxobutanoate hydroxymethyltransferase: panB (PhaeoP14_00043).
Step 3: 2-Dehydropantoate => (R)-Pantoate. Reaction R02472. No gene is listed for this step.
Step 4: New starting compound: L-Aspartate => beta-Alanine. Reaction R00489. No gene is listed for this step.
Step 5: (R)-Pantoate + beta-Alanine => Pantothenate. ATP + (R)-Pantoate + beta-Alanine <=> AMP + Diphosphate + Pantothenate (R02473, EC 6.3.2.1). Catalysed by pantoate--beta-alanine ligase: panC (PhaeoP14_00044).

Further reactions:
  Demethylmenaquinol => Menaquinol. Demethylmenaquinol + S-Adenosyl-L-methionine <=> Menaquinol + S-Adenosyl-L-homocysteine (R09736, EC 2.1.1.163). Catalysed by demethylmenaquinone methyltransferase / 2-methoxy-6-polyprenyl-1,4-benzoquinol methylase: ubiE.
  Coproporphyrin III => Fe-coproporphyrin III. Fe-coproporphyrin III + 2 H+ <=> Coproporphyrin III + Fe2+ (R11329, EC 4.99.1.9). Catalysed by protoporphyrin/coproporphyrin ferrochelatase: hemH.
  Glycine => 5-Aminolevulinate. Succinyl-CoA + Glycine <=> 5-Aminolevulinate + CoA + CO2 (R00830, EC 2.3.1.37). Catalysed by 5-aminolevulinate synthase: hemA (PhaeoP14_01847).
  D-Glucose 1-phosphate => UDP-glucose. UTP + D-Glucose 1-phosphate <=> Diphosphate + UDP-glucose (R00289, EC 2.7.7.9). Catalysed by UTP--glucose-1-phosphate uridylyltransferase: celA (PhaeoP14_03255).
  UDP-glucose => UDP-glucuronate. UDP-glucose + H2O + 2 NAD+ <=> UDP-glucuronate + 2 NADH + 2 H+ (R00286, EC 1.1.1.22). Catalysed by UDPglucose 6-dehydrogenase: ugd (PhaeoP14_03846).
  Thiamine => Thiamin diphosphate. ATP + Thiamine <=> AMP + Thiamin diphosphate (R00619, EC 2.7.6.2). Catalysed by thiamine pyrophosphokinase: PhaeoP14_02165.
  3-Sulfopyruvate => Sulfoacetaldehyde. 3-Sulfopyruvate <=> Sulfoacetaldehyde + CO2 (R05774, EC 4.1.1.79). Catalysed by sulfopyruvate decarboxylase subunit alpha: PhaeoP14_00692; sulfopyruvate decarboxylase subunit beta: PhaeoP14_00691.
  3-Aminopropanal => beta-Alanine. 3-Aminopropanal + NAD+ + H2O <=> beta-Alanine + NADH + H+ (R00904, EC 1.2.1.3). Catalysed by aldehyde dehydrogenase (NAD+): PhaeoP14_00036, PhaeoP14_03080, PhaeoP14_03101, betB (PhaeoP14_03484), PhaeoP14_03605, PhaeoP14_03820.
  8-Amino-7-(carboxyamino)nonanoate => Dethiobiotin. 8-Amino-7-(carboxyamino)nonanoate + ATP <=> Dethiobiotin + ADP + Orthophosphate (R12934, EC 6.3.3.3). Catalysed by dethiobiotin synthetase: bioD.
  Chorismate => 4-Amino-4-deoxychorismate. Chorismate + L-Glutamine <=> 4-Amino-4-deoxychorismate + L-Glutamate (R01716, EC 2.6.1.85). Catalysed by para-aminobenzoate synthetase component I: PhaeoP14_02241.
  4-Amino-4-deoxychorismate => 4-Aminobenzoate. 4-Amino-4-deoxychorismate <=> 4-Aminobenzoate + Pyruvate (R05553, EC 4.1.3.38). Catalysed by 4-amino-4-deoxychorismate lyase: PhaeoP14_02240.
  Heme => Heme O. Heme + H2O + trans,trans-Farnesyl diphosphate <=> Heme O + Diphosphate (R07411, EC 2.5.1.141). Catalysed by heme o synthase: ctaB (PhaeoP14_00548).
  Heme O => Heme A. Heme O + H2O + 2 Acceptor <=> Heme A + 2 Reduced acceptor (R07412, EC 1.17.99.9). Catalysed by heme a synthase: ctaA (PhaeoP14_01415).
  GTP => 7,8-Dihydroneopterin 3'-triphosphate. GTP + H2O <=> 7,8-Dihydroneopterin 3'-triphosphate + Formate (R00424, EC 3.5.4.16). Catalysed by GTP cyclohydrolase IB: PhaeoP14_02138.
  7,8-Dihydroneopterin 3'-triphosphate => 6-Pyruvoyltetrahydropterin. 7,8-Dihydroneopterin 3'-triphosphate <=> 6-Pyruvoyltetrahydropterin + Triphosphate (R04286, EC 4.2.3.12). Catalysed by 6-pyruvoyltetrahydropterin/6-carboxytetrahydropterin synthase: queD (PhaeoP14_00483).
  4-Methyl-5-(2-phosphooxyethyl)thiazole + 4-Amino-5-hydroxymethyl-2-methylpyrimidine diphosphate => Thiamin monophosphate. 4-Amino-5-hydroxymethyl-2-methylpyrimidine diphosphate + 4-Methyl-5-(2-phosphooxyethyl)thiazole <=> Diphosphate + Thiamin monophosphate (R03223, EC 2.5.1.3). Catalysed by thiamine-phosphate pyrophosphorylase: thiE, PhaeoP14_01413.
  NAD+ => NADP+. ATP + NAD+ <=> ADP + NADP+ (R00104, EC 2.7.1.23). Catalysed by NAD+ kinase: PhaeoP14_01108.
  Dihydrofolate <=> Folate. Dihydrofolate + NAD+ <=> Folate + NADH + H+ (R02235, EC 1.5.1.3). Catalysed by dihydrofolate reductase: folA_2.
  Folate => Tetrahydrofolate. Tetrahydrofolate + 2 NAD+ <=> Folate + 2 NADH + 2 H+ (R00937, EC 1.5.1.3). Catalysed by dihydrofolate reductase: folA_2.
  Tetrahydrofolate <=> THF-L-glutamate. ATP + Tetrahydrofolate + L-Glutamate <=> ADP + Orthophosphate + THF-L-glutamate (R00942, EC 6.3.2.17). Catalysed by dihydrofolate synthase / folylpolyglutamate synthase: folC.
  Folate => Tetrahydrofolate. Tetrahydrofolate + 2 NADP+ <=> Folate + 2 NADPH + 2 H+ (R00940, EC 1.5.1.3). Catalysed by dihydrofolate reductase: folA_2.
  Dihydrofolate <=> Folate. Dihydrofolate + NADP+ <=> Folate + NADPH + H+ (R02236, EC 1.5.1.3). Catalysed by dihydrofolate reductase: folA_2.
  UDP-glucuronate <=> UDP-D-galacturonate (R01385, EC 5.1.3.6). Catalysed by UDP-glucuronate 4-epimerase: PhaeoP14_03847.
  4-Amino-5-hydroxymethyl-2-methylpyrimidine => 4-Amino-2-methyl-5-(phosphooxymethyl)pyrimidine. ATP + 4-Amino-5-hydroxymethyl-2-methylpyrimidine <=> ADP + 4-Amino-2-methyl-5-(phosphooxymethyl)pyrimidine (R03471, EC 2.7.1.49). Catalysed by hydroxymethylpyrimidine/phosphomethylpyrimidine kinase: PhaeoP14_00824.
  Enzyme N6-(dihydrolipoyl)lysine <=> Enzyme N6-(lipoyl)lysine. Enzyme N6-(dihydrolipoyl)lysine + NAD+ <=> Enzyme N6-(lipoyl)lysine + NADH + H+ (R07618, EC 1.8.1.4). Catalysed by dihydrolipoyl dehydrogenase: lpd2 (PhaeoP14_00275), lpdA2 (PhaeoP14_01637), lpdA (PhaeoP14_03797).
  L-Methionine => S-Adenosyl-L-methionine. Orthophosphate + Diphosphate + S-Adenosyl-L-methionine <=> ATP + L-Methionine + H2O (R00177, EC 2.5.1.6). Catalysed by S-adenosylmethionine synthetase: metK (PhaeoP14_00397).
  Nicotinamide => Nicotinate. Nicotinamide + H2O <=> Nicotinate + Ammonia (R01268, EC 3.5.1.19). Catalysed by nicotinamidase/pyrazinamidase: pncA (PhaeoP14_00033).
  Nicotinate => Nicotinate D-ribonucleotide. Nicotinate D-ribonucleotide + Diphosphate + ADP + Orthophosphate <=> Nicotinate + 5-Phospho-alpha-D-ribose 1-diphosphate + ATP + H2O + H+ (R01724, EC 6.3.4.21). Catalysed by nicotinate phosphoribosyltransferase: pncB (PhaeoP14_00035).
  Cob(I)alamin => Cobamide coenzyme. ATP + Cob(I)alamin <=> Triphosphate + Cobamide coenzyme (R01492, EC 2.5.1.17). Catalysed by cob(I)alamin adenosyltransferase: PhaeoP14_02927; cob(I)alamin adenosyltransferase: cobO.
  3-(4-Hydroxyphenyl)pyruvate => Homogentisate. 3-(4-Hydroxyphenyl)pyruvate + Oxygen <=> Homogentisate + CO2 (R02521, EC 1.13.11.27). Catalysed by 4-hydroxyphenylpyruvate dioxygenase: hpd (PhaeoP14_00682).
  L-Cysteine => [Enzyme]-S-sulfanylcysteine. [Enzyme]-cysteine + L-Cysteine <=> [Enzyme]-S-sulfanylcysteine + L-Alanine (R07460, EC 2.8.1.7). Catalysed by cysteine desulfurase: PhaeoP14_01440.
  Reduced FMN => Dimethylbenzimidazole. Reduced FMN + Oxygen <=> Dimethylbenzimidazole + D-Erythrose 4-phosphate + H2O (R09083, EC 1.13.11.79). Catalysed by 5,6-dimethylbenzimidazole synthase: PhaeoP14_02998.
  7,8-Dihydrobiopterin => Tetrahydrobiopterin. Tetrahydrobiopterin + NADP+ <=> 7,8-Dihydrobiopterin + NADPH + H+ (R11765, EC 1.5.1.3). Catalysed by dihydrofolate reductase: folA_2.
  THF-polyglutamate <=> THF-polyglutamate. ATP + THF-polyglutamate(n) + L-Glutamate <=> ADP + Orthophosphate + THF-polyglutamate(n+1) (R04241, EC 6.3.2.17). Catalysed by dihydrofolate synthase / folylpolyglutamate synthase: folC.

Modules complete in this genome:
  Adenine ribonucleotide biosynthesis, IMP => ADP,ATP (M00049)
  Pyrimidine ribonucleotide biosynthesis, UMP => UDP/UTP,CDP/CTP (M00052)
  C1-unit interconversion, prokaryotes (M00140)
  NAD biosynthesis, aspartate => quinolinate => NAD (M00115)
  Glutathione biosynthesis, glutamate => glutathione (M00118)
  Coenzyme A biosynthesis, pantothenate => CoA (M00120)
  Cobalamin biosynthesis, cobyrinate a,c-diamide => cobalamin (M00122)
  Biotin biosynthesis, pimeloyl-ACP/CoA => biotin (M00123)
  Pimeloyl-ACP biosynthesis, BioC-BioH pathway, malonyl-ACP => pimeloyl-ACP (M00572)
  Lipoic acid biosynthesis, plants and bacteria, octanoyl-ACP => dihydrolipoyl-E2/H (M00881)
  Molybdenum cofactor biosynthesis, GTP => molybdenum cofactor (M00880)
  Cobalamin biosynthesis, aerobic, uroporphyrinogen III => precorrin 2 => cobyrinate a,c-diamide (M00925)
